Phenylalanine metabolism in Streptococcus sobrinus TCI 53
Subsystem of AGORA2 Streptococcus sobrinus TCI 53, a genome-scale metabolic model of Streptococcus sobrinus TCI 53, version 2.01. It holds 11 reactions and 11 genes.

1. 3-deoxy-D-arabino-heptulosonate 7-phosphate synthetase (DDPA), EC 4.1.2.15
   D-Erythrose 4-phosphate + H2O + Phosphoenolpyruvate → 2-Dehydro-3-deoxy-D-arabino-heptonate 7-phosphate + phosphate  (cytosol)
   Genes: unknown genes and (K15_RS0107940 or K15_RS0107935)
   MetaNetX MNXR1486

2. 3-dehydroquinate synthase (DHQS), EC 4.2.3.4
   2-Dehydro-3-deoxy-D-arabino-heptonate 7-phosphate → 3-Dehydroquinate + phosphate  (cytosol)
   Genes: K15_RS0100230
   MetaNetX MNXR1594

3. 3-dehydroquinate dehydratase, irreversible (DHQTi), EC 4.2.1.10
   3-Dehydroquinate → 3-Dehydroshikimate + H2O  (cytosol)
   Genes: K15_RS0100245
   MetaNetX MNXR55233

4. shikimate dehydrogenase (SHK3Dr), EC 1.1.1.25
   3-Dehydroshikimate + H+ + NADPH ⇌ NADP+ + Shikimate  (cytosol)
   Genes: K15_RS0100240
   MetaNetX MNXR55917

5. shikimate kinase (SHKK), EC 2.7.1.71
   ATP + Shikimate → ADP + H+ + Shikimate 5-phosphate  (cytosol)
   Genes: K15_RS0110190
   MetaNetX MNXR4842

6. 3-phosphoshikimate 1-carboxyvinyltransferase (PSCVT), EC 2.5.1.19
   Phosphoenolpyruvate + Shikimate 5-phosphate ⇌ 5-O-(1-Carboxyvinyl)-3-phosphoshikimate + phosphate  (cytosol)
   Genes: K15_RS0110195
   MetaNetX MNXR4464

7. chorismate synthase (CHORS), EC 4.2.3.5
   5-O-(1-Carboxyvinyl)-3-phosphoshikimate → chorismate + phosphate  (cytosol)
   Genes: K15_RS0100225
   MetaNetX MNXR1160

8. chorismate mutase (CHORM), EC 5.4.99.5
   chorismate → Prephenate  (cytosol)
   MetaNetX MNXR1159

9. L-arogenate:2-oxoglutarate aminotransferase (LARGNAT), EC 2.6.1.57
   L-Arogenate + Oxaloacetate ⇌ L-aspartate + Prephenate  (cytosol)
   Genes: K15_RS0106290
   MetaNetX MNXR8691

10. prephenate dehydratase (PPNDH), EC 4.2.1.51
   H+ + Prephenate → CO2 + H2O + keto-phenylpyruvate  (cytosol)
   Genes: K15_RS0110470
   MetaNetX MNXR4404

11. Phenylalanine Transaminase (PHETA1), EC 2.6.1.1, 2.6.1.42, 2.6.1.5, 2.6.1.57, 2.6.1.58, 2.6.1.9
   2-Oxoglutarate + L-phenylalanine ⇌ L-glutamate + keto-phenylpyruvate  (cytosol)
   Genes: K15_RS0106290 or (unknown gene and K15_RS0100320)
   Rhea 25155; KEGG R00694; MetaNetX MNXR102631

Genes: K15_RS0100225, K15_RS0107940, K15_RS0107935, K15_RS0100230, K15_RS0100245, K15_RS0106290, K15_RS0100320, K15_RS0110470, K15_RS0110195, K15_RS0100240, K15_RS0110190